L-proline biosynthesis I in Limosilactobacillus reuteri
Subsystem of Lreu_ra_me (Lactobacillus_reuteri_MM41A_GEM), a genome-scale metabolic model of Limosilactobacillus reuteri. It holds 3 reactions and 4 genes.

1. glutamate 5-kinase;gamma-glutamyl kinase
   ATP + L-glutamate => ADP + gamma-L-glutamyl 5-phosphate  (unknownCompartment1)
   Genes: MBLCLPDI_00376

2. glutamate-5-semialdehyde dehydrogenase;gamma-glutamyl phosphate reductase
   gamma-L-glutamyl 5-phosphate + NADPH + H+ => L-glutamate-5-semialdehyde + NADP+ + phosphate  (unknownCompartment1)
   Genes: MBLCLPDI_00375

3. pyrroline-5-carboxylate reductase;PCA reductase
   (S)-1-pyrroline-5-carboxylate + NADH-P-OR-NOP + 2 H+ => NAD(P)+ + L-proline  (unknownCompartment1)
   Genes: MBLCLPDI_00035 or MBLCLPDI_00374